Cardiolipin Biosynthesis CL(8:0/18:0/i-18:0/21:0) (PW241266)

Organism: Homo sapiens
Category: Metabolic

Description
Cardiolipin (CL) is an important component of the inner mitochondrial membrane where it constitutes about 20% of the total lipid composition. It is essential for the optimal function of numerous enzymes that are involved in mitochondrial energy metabolism (Wikipedia). Cardiolipin biosynthesis occurs mainly in the mitochondria, but there also exists an alternative synthesis route for CDP-diacylglycerol that takes place in the endoplasmic reticulum. This second route may supplement this pathway. All membrane-localized enzymes are coloured dark green in the image. First, dihydroxyacetone phosphate (or glycerone phosphate) from glycolysis is used by the cytosolic enzyme glycerol-3-phosphate dehydrogenase [NAD(+)] to synthesize sn-glycerol 3-phosphate. Second, the mitochondrial outer membrane enzyme glycerol-3-phosphate acyltransferase esterifies an acyl-group to the sn-1 position of sn-glycerol 3-phosphate to form 1-acyl-sn-glycerol 3-phosphate (lysophosphatidic acid or LPA). Third, the enzyme 1-acyl-sn-glycerol-3-phosphate acyltransferase converts LPA into phosphatidic acid (PA or 1,2-diacyl-sn-glycerol 3-phosphate) by esterifying an acyl-group to the sn-2 position of the glycerol backbone. PA is then transferred to the inner mitochondrial membrane to continue cardiolipin synthesis. Fourth, magnesium-dependent phosphatidate cytidylyltransferase catalyzes the conversion of PA into CDP-diacylglycerol. Fifth, CDP-diacylglycerol--glycerol-3-phosphate 3-phosphatidyltransferase synthesizes phosphatidylglycerophosphate (PGP). Sixth, phosphatidylglycerophosphatase and protein-tyrosine phosphatase dephosphorylates PGP to form phosphatidylglycerol (PG). Last, cardiolipin synthase catalyzes the synthesis of cardiolipin by transferring a phosphatidyl group from a second CDP-diacylglycerol to PG. It requires a divalent metal cation cofactor.

Reactions among these elements
1. Dihydroxyacetone phosphate + NADH => Glycerol 3-phosphate + NAD; catalyst: Glycerol-3-phosphate dehydrogenase [NAD(+)], cytoplasmic (GPD1)
2. Octanoyl-CoA + Glycerol 3-phosphate => Coenzyme A + LysoPA(8:0/0:0); catalyst: Glycerol-3-phosphate acyltransferase (GPAM)
3. LysoPA(8:0/0:0) + Stearoyl-CoA => Coenzyme A + PA(8:0/18:0); catalyst: 1-Acyl-sn-glycerol-3-phosphate acyltransferase epsilon

Proteins
Glycerol-3-phosphate dehydrogenase [NAD(+)], cytoplasmic (GPD1, P21695); 1-Acyl-sn-glycerol-3-phosphate acyltransferase epsilon (AGPAT5, Q9NUQ2); Phosphatidate cytidylyltransferase 2 (CDS2, O95674); CDP-diacylglycerol--glycerol-3-phosphate 3-phosphatidyltransferase, mitochondrial (PGS1, Q32NB8); Phosphatidylglycerophosphatase and protein-tyrosine phosphatase 1 (PTPMT1, Q8WUK0); Cardiolipin synthase (CRLS1, Q9UJA2); Glycerol-3-phosphate acyltransferase

Genes in the diagram
GPAM

Metabolites
Coenzyme A; Cytidine monophosphate; Cytidine triphosphate; Dihydroxyacetone phosphate; Glycerol 3-phosphate; Hydrogen Ion; LysoPA(8:0/0:0); NAD; NADH; Octanoyl-CoA; PA(8:0/18:0); PG(16:0/16:0); Phosphate; Pyrophosphate; Stearoyl-CoA; Water

References
PMID 16678169, PMID 21173190, PMID 22409430, PMID 18238778